De Novo Triacylglycerol Biosynthesis TG(20:3(8Z,11Z,14Z)/20:1(11Z)/22:5(7Z,10Z,13Z,16Z,19Z)) (SMP0035096, PW035998)

Organism: Homo sapiens
Category: Metabolic

Steps:
1. NADH + Dihydroxyacetone phosphate + Hydrogen Ion => NAD + Glycerol 3-phosphate; catalyst: Glycerol-3-phosphate dehydrogenase [NAD(+)], cytoplasmic (GPD1)
2. Dihomo-gamma-Linolenoyl-CoA + Glycerol 3-phosphate => Coenzyme A + LPA(20:3(8Z,11Z,14Z)/0:0); catalyst: Glycerol-3-phosphate acyltransferase 1, mitochondrial (GPAM)
3. Gondoyl-CoA + LPA(20:3(8Z,11Z,14Z)/0:0) => Coenzyme A + PA(20:3(8Z,11Z,14Z)/20:1(11Z)); catalyst: 1-acyl-sn-glycerol-3-phosphate acyltransferase alpha (AGPAT1)
4. Water + PA(20:3(8Z,11Z,14Z)/20:1(11Z)) => Phosphate + DG(20:3(8Z,11Z,14Z)/20:1(11Z)/0:0); catalyst: Phosphatidate phosphatase LPIN1 (LPIN1)
5. Clupanodonoyl-CoA + DG(20:3(8Z,11Z,14Z)/20:1(11Z)/0:0) => Coenzyme A + TG(20:3(8Z,11Z,14Z)/20:1(11Z)/22:5(7Z,10Z,13Z,16Z,19Z)); catalyst: Diacylglycerol O-acyltransferase 1 (DGAT1)

Linked pathways:
Glycolysis via Dihydroxyacetone phosphate

Proteins:
Glycerol-3-phosphate acyltransferase 1, mitochondrial (GPAM, Q9HCL2); Glycerol-3-phosphate dehydrogenase [NAD(+)], cytoplasmic (GPD1, P21695); 1-acyl-sn-glycerol-3-phosphate acyltransferase alpha (AGPAT1, Q99943); Diacylglycerol O-acyltransferase 1 (DGAT1, O75907); Phosphatidate phosphatase LPIN1 (LPIN1, Q14693)

Metabolites:
Clupanodonoyl-CoA; Coenzyme A; DG(20:3(8Z,11Z,14Z)/20:1(11Z)/0:0); Dihomo-gamma-Linolenoyl-CoA; Dihydroxyacetone phosphate; Glycerol 3-phosphate; Gondoyl-CoA; Hydrogen Ion; LPA(20:3(8Z,11Z,14Z)/0:0); NAD; NADH; PA(20:3(8Z,11Z,14Z)/20:1(11Z)); Phosphate; TG(20:3(8Z,11Z,14Z)/20:1(11Z)/22:5(7Z,10Z,13Z,16Z,19Z)); Water

Description:
A triglyceride (TG, triacylglycerol, TAG, or triacylglyceride) is an ester derived from glycerol and three fatty acids. Triglycerides are the main constituents of body fat in humans and other animals, as well as vegetable fat. They are also present in the blood to enable the bidirectional transference of adipose fat and blood glucose from the liver, and are a major component of human skin oils. (Wikipedia) De novo biosynthesis of triglycerides is also known as the phosphatidic acid pathway, and it is mainly associated with the liver and adipose tissue. All membrane-localized enzymes are coloured dark green in the image. First, dihydroxyacetone phosphate (or glycerone phosphate) from glycolysis is used by the cytosolic enzyme glycerol-3-phosphate dehydrogenase [NAD(+)] to synthesize sn-glycerol 3-phosphate. Second, the mitochondrial outer membrane enzyme glycerol-3-phosphate acyltransferase esterifies an acyl-group to the sn-1 position of sn-glycerol 3-phosphate to form 1-acyl-sn-glycerol 3-phosphate (lysophosphatidic acid or LPA). The next three steps are localized to the endoplasmic reticulum membrane. The enzyme 1-acyl-sn-glycerol-3-phosphate acyltransferase converts LPA into phosphatidic acid (1,2-diacyl-sn-glycerol 3-phosphate) by esterifying an acyl-group to the sn-2 position of the glycerol backbone. Next, magnesium-dependent phosphatidate phosphatase catalyzes the conversion of phosphatidic acid into diacylglycerol. Last, the enzyme diacylglycerol O-acyltransferase synthesizes triacylglycerol from diacylglycerol and a fatty acyl-CoA.

References:
PMID 18238778, PMID 21873652, PMID 16214399, PMID 8944226, PMID 24549054, PMID 7772607, PMID 14702039, PMID 17974005